One subsystem of 1261061.4 (emmamglass/bacterialvaginosis_interactions), a genome-scale metabolic model of Gardnerella pickettii JCP7719: 4 reactions and 4 genes.
The model file names no subsystems; reactions are grouped by the subsystem or pathway that their identifiers have in BiGG, VMH, KEGG or MetaCyc, so a group may be only a fragment of its pathway.
Identifiers like gvg:HMPREF0421_20976 are KEGG genes, often of other species, which seem to stand in for this genome's matching genes.

1. NTP:pyruvate O2-phosphotransferase, EC 2.7.1.40
   NTP + Pyruvate <-> NDP + Phosphoenolpyruvate + H+  (cytosol)
   Genes: gvg:HMPREF0421_20976

2. Phosphoenolpyruvate Carboxylase, EC 4.1.1.31
   H2O + CO2 + Phosphoenolpyruvate <-> Oxaloacetate + Phosphate + H+  (cytosol)
   Genes: gvh:HMPREF9231_0029

3. Glyoxalase Ii, EC 3.1.2.6
   (R)-S-Lactoylglutathione + H2O <-> D-Lactate + GSH + H+  (cytosol)
   Genes: ptt:VY86_02615

4. Pyruvate Formate Lyase, EC 2.3.1.54
   CoA + Pyruvate <-> Acetyl-CoA + Formate  (cytosol)
   Genes: gvg:HMPREF0421_20633

Subsystem: Pyruvate metabolism